One subsystem of Path2Models BMID000000142669, a genome-scale metabolic model of Chamaesiphon minutus PCC 6605: 36 reactions and 37 genes.
The model assigns no subsystems; reactions are grouped by the KEGG pathway of their KEGG reaction, so a group may be only a fragment of its pathway. Arrows are two-way because the pipeline did not curate directions.

- UDP + ADP <=> ATP + UMP(2-) in the intracellular. ATP:UMP phosphotransferase (EC 2.7.4.14, 2.7.4.22, 2.7.4.25, 2.7.4.4), encoded by Cha6605_3168. KEGG R00158.
- uracil + 5-phosphoribosyl diphosphate <=> diphosphate(3-) + UMP(2-) in the intracellular. UMP:diphosphate phospho-alpha-D-ribosyltransferase (EC 2.4.2.9), encoded by Cha6605_2853 or Cha6605_4247. KEGG R00966.
- orotate + 5-phosphoribosyl diphosphate <=> diphosphate(3-) + orotidine 5'-phosphate(3-) in the intracellular. Orotidine-5'-phosphate:diphosphate phospho-alpha-D-ribosyl-transferase (EC 2.4.2.10), encoded by Cha6605_5882. KEGG R01870.
- H(+) + orotidine 5'-phosphate(3-) <=> CO(2) + UMP(2-) in the intracellular. orotidine-5'-phosphate carboxy-lyase (UMP-forming) (EC 4.1.1.23), encoded by Cha6605_4297. KEGG R00965.
- H2O + UMP(2-) <=> uridine + phosphate in the intracellular. Uridine 5'-monophosphate phosphohydrolase (EC 3.1.3.1, 3.1.3.2, 3.1.3.25, 3.1.3.31, 3.1.3.5, 3.1.4.16), encoded by Cha6605_0310. KEGG R00963.
- H(+) + H2O + cytidine <=> NH4(+) + uridine in the intracellular. Cytidine aminohydrolase (EC 3.5.4.5), encoded by Cha6605_0152. KEGG R01878.
- 2 H(+) + CTP(3-) + ADP + phosphate <=> UTP (3-) + NH4(+) + ATP in the intracellular. UTP:ammonia ligase (ADP-forming) (EC 6.3.4.2), encoded by Cha6605_3384. KEGG R00571.
- H(+) + H2O + dCMP(2-) <=> NH4(+) + dUMP in the intracellular. dCMP aminohydrolase (EC 3.5.4.12, 3.5.4.14), encoded by Cha6605_3319. KEGG R01663.
- dUDP + ADP <=> dUMP + ATP in the intracellular. ATP:dUMP phosphotransferase (EC 2.7.4.14, 2.7.4.22, 2.7.4.25, 2.7.4.4, 2.7.4.9, 2.7.4.-), encoded by Cha6605_3366. KEGG R02098.
- (6R)-5,10-methylenetetrahydrofolate + dUMP <=> dTMP + dihydrofolate(2-) in the intracellular. 5,10-Methylenetetrahydrofolate:dUMP C-methyltransferase (EC 2.1.1.45), encoded by Cha6605_3317. KEGG R02101.
- dTDP + ADP <=> dTMP + ATP in the intracellular. ATP:dTMP phosphotransferase (EC 2.7.4.12, 2.7.4.9), encoded by Cha6605_3366. KEGG R02094.
- H2O + dTMP <=> thymidine + phosphate in the intracellular. Thymidylate 5'-phosphohydrolase (EC 3.1.3.35, 3.1.3.5), encoded by Cha6605_0310. KEGG R01569.
- H2O + dUTP(3-) <=> H(+) + diphosphate(3-) + dUMP in the intracellular. dUTP nucleotidohydrolase (EC 3.6.1.19, 3.6.1.23), encoded by Cha6605_5549 or Cha6605_5551. KEGG R02100.
- diphosphate(3-) + A 3'-phosphopolynucleotide <=> UTP (3-) + A 3'-phosphopolynucleotide in the intracellular. UTP:RNA uridylyltransferase (EC 2.7.7.48, 2.7.7.52, 2.7.7.6), encoded by Cha6605_3004 or Cha6605_3005 or Cha6605_3006 or Cha6605_4269 or Cha6605_4726. KEGG R00443.
- UDP + A 3'-phosphopolynucleotide <=> A 3'-phosphopolynucleotide + phosphate in the intracellular. polyribonucleotide:phosphate uridylyltransferase (EC 2.7.7.8), encoded by Cha6605_4251. KEGG R00438.
- A 3'-phosphopolynucleotide + CTP(3-) <=> diphosphate(3-) + A 3'-phosphopolynucleotide in the intracellular. CTP:RNA cytidylyltransferase (DNA-directed) (EC 2.7.7.48, 2.7.7.6), encoded by Cha6605_3004 or Cha6605_3005 or Cha6605_3006 or Cha6605_4269 or Cha6605_4726. KEGG R00442.
- CDP + A 3'-phosphopolynucleotide <=> A 3'-phosphopolynucleotide + phosphate in the intracellular. polyribonucleotide:phosphate cytidylyltransferase (EC 2.7.7.8), encoded by Cha6605_4251. KEGG R00440.
- diphosphate(3-) + DNA <=> dCTP(3-) + DNA in the intracellular. Deoxycytidine triphosphate:DNA deoxynucleotidyltransferase (DNA-directed) (EC 2.7.7.7), encoded by Cha6605_2682 or Cha6605_3288 or Cha6605_3467 or Cha6605_3879 or Cha6605_4826 or Cha6605_5402 or Cha6605_5842. KEGG R00377.
- H(+) + ATP + dCDP <=> dCTP(3-) + ADP in the intracellular. ATP:dCDP phosphotransferase (EC 2.7.4.6), encoded by Cha6605_5810. KEGG R02326.
- diphosphate(3-) + DNA <=> dTTP(3-) + DNA in the intracellular. deoxythymidine triphosphate:DNA deoxynucleotidyltransferase (DNA-directed) (EC 2.7.7.7), encoded by Cha6605_2682 or Cha6605_3288 or Cha6605_3467 or Cha6605_3879 or Cha6605_4826 or Cha6605_5402 or Cha6605_5842. KEGG R00378.
- H(+) + dTDP + ATP <=> dTTP(3-) + ADP in the intracellular. ATP:dTDP phosphotransferase (EC 2.7.4.6), encoded by Cha6605_5810. KEGG R02093.
- H(+) + diphosphate(3-) + UMP(2-) <=> UTP (3-) + H2O in the intracellular. Uridine triphosphate pyrophosphohydrolase (EC 3.1.3.31, 3.1.4.1, 3.6.1.19, 3.6.1.23, 3.6.1.8, 3.6.1.9), encoded by Cha6605_5549 or Cha6605_5551. KEGG R00662.
- H(+) + UDP + ATP <=> UTP (3-) + ADP in the intracellular. ATP:UDP phosphotransferase (EC 2.7.4.6), encoded by Cha6605_5810. KEGG R00156.
- 2 H(+) + CTP(3-) + ADP + L-glutamate + phosphate <=> UTP (3-) + H2O + ATP + L-glutamine zwitterion in the intracellular. UTP:L-glutamine amido-ligase (ADP-forming) (EC 6.3.4.2), encoded by Cha6605_3384. KEGG R00573.
- H2O + 2 ATP + L-glutamine zwitterion + bicarbonate <=> 2 H(+) + carbamoyl phosphate(2-) + 2 ADP + L-glutamate + phosphate in the intracellular. hydrogen-carbonate:L-glutamine amido-ligase (ADP-forming, carbamate-phosphorylating) (EC 6.3.5.5), encoded by Cha6605_0253 or Cha6605_1874 or Cha6605_1927 or Cha6605_4744 or Cha6605_5630. KEGG R00575.
- H(+) + N-carbamoyl-L-aspartate(2-) + phosphate <=> carbamoyl phosphate(2-) + L-aspartate(1-) in the intracellular. carbamoyl-phosphate:L-aspartate carbamoyltransferase (EC 2.1.3.2), encoded by Cha6605_0133. KEGG R01397.
- H(+) + H2O + 2'-deoxycytidine <=> NH4(+) + 2'-deoxyuridine in the intracellular. Deoxycytidine aminohydrolase (EC 3.5.4.14, 3.5.4.5), encoded by Cha6605_0152. KEGG R02485.
- orotate + succinate(2-) <=> (S)-dihydroorotate + fumarate(2-) in the intracellular. (S)-dihydroorotate:fumarate oxidoreductase (EC 1.3.98.1), encoded by Cha6605_4315. KEGG R01867.
- H2O + (S)-dihydroorotate <=> H(+) + N-carbamoyl-L-aspartate(2-) in the intracellular. (S)-dihydroorotate amidohydrolase (EC 3.5.2.3), encoded by Cha6605_0248 or Cha6605_1513. KEGG R01993.
- orotate + a quinol <=> a quinone + (S)-dihydroorotate in the intracellular. (S)-dihydroorotate:quinone oxidoreductase (EC 1.3.5.2), encoded by Cha6605_4315. KEGG R01868.
- H(+) + NADH(2-) + orotate <=> (S)-dihydroorotate + NAD(+) in the intracellular. (S)-dihydroorotate:NAD+ oxidoreductase (EC 1.3.1.14, 1.3.3.2, 1.3.99.11), encoded by Cha6605_4315. KEGG R01869.
- H(+) + CDP + ATP <=> CTP(3-) + ADP in the intracellular. ATP:CDP phosphotransferase (EC 2.7.4.3, 2.7.4.6), encoded by Cha6605_5810. KEGG R00570.
- H2O + CMP <=> cytidine + phosphate in the intracellular. Cytidine-5'-monophosphate phosphohydrolase (EC 3.1.3.1, 3.1.3.2, 3.1.3.5), encoded by Cha6605_0310. KEGG R00511.
- H(+) + thioredoxin disulfide + NADPH <=> thioredoxin + NADP(+) in the intracellular. NADPH:oxidized-thioredoxin oxidoreductase (EC 1.6.4.5, 1.8.1.9), encoded by Cha6605_4795. KEGG R02016.
- H2O + dCMP(2-) <=> 2'-deoxycytidine + phosphate in the intracellular. 2'-Deoxycytidine 5'-monophosphate phosphohydrolase (EC 3.1.3.-, 3.1.3.5), encoded by Cha6605_0310. KEGG R01664.
- H(+) + ATP + dUDP <=> dUTP(3-) + ADP in the intracellular. ATP:dUDP phosphotransferase (EC 2.7.4.6), encoded by Cha6605_5810. KEGG R02331.

Subsystem: Pyrimidine metabolism